Glutathione Redox Metabolism 3 in an organism or community that the file does not name
Subsystem of Opt83333_1.gapfilled (migp11/consistency-analysis), a genome-scale metabolic model of an organism or community that the file does not name. It holds 3 reactions and 3 genes.

1. glutathione:NADP+ oxidoreductase (rxn00086), EC 1.6.4.2, 1.8.1.7
   Oxidized glutathione + H+ + NADPH -> NADP + 2 GSH  (cytosol)
   Genes: peg.3433

2. glutathione hydralase (periplasmic) (rxn00350), EC 2.3.2.2, 3.4.19.13
   H2O + GSH <-> DL-Glutaminic acid + Cys-Gly  (cytosol)
   Genes: peg.3380

3. Glutathione:hydrogen-peroxide oxidoreductase (rxn00205), EC 1.11.1.9
   H2O2 + 2 GSH -> Oxidized glutathione + 2 H2O  (cytosol)
   Genes: peg.1694

Genes: peg.3433, peg.3380, peg.1694